One subsystem of l_rhamnosus_GG (BioSystemsUM/lab_models), a genome-scale metabolic model of an organism or community that the file does not name: 12 reactions and 12 genes.
The model file names no subsystems; reactions are grouped by the subsystem or pathway that their identifiers have in BiGG, VMH, KEGG or MetaCyc, so a group may be only a fragment of its pathway.

1. Threonyl tRNA synthetase
   ATP + L-Threonine + TRNA(Thr) → AMP + H+ + Diphosphate + L-Threonyl-tRNA(Thr)  (cytoplasm)
   Genes: LG01894 [LGG_01894]

2. Phenylpyruvate oxidation chemical
   O2 + Phenylpyruvate → Benzaldehyde + H+ + Oxalate  (cytoplasm)

3. Proline oxidase (L-proline, NADP), EC 1.5.1.2
   (S)-1-Pyrroline-5-carboxylate + H+ + Nicotinamide adenine dinucleotide phosphate - reduced → Nicotinamide adenine dinucleotide phosphate + L-Proline  (cytoplasm)
   Genes: LG01863 [LGG_01863]

4. Aspartyl tRNA synthetase
   L-Aspartate + ATP + TRNA(Asp) → AMP + L-Aspartyl-tRNA(Asp) + H+ + Diphosphate  (cytoplasm)
   Genes: LG00704 [LGG_00704]

5. L-Histidinol NAD oxidoreductase
   L-Histidinol + Nicotinamide adenine dinucleotide → H+ + L-Histidinal + Nicotinamide adenine dinucleotide - reduced  (cytoplasm)
   Genes: LG00395 [LGG_00395]

6. L-Histidinal NAD oxidoreductase
   H2O + L-Histidinal + Nicotinamide adenine dinucleotide → 2 H+ + L-Histidine + Nicotinamide adenine dinucleotide - reduced  (cytoplasm)
   Genes: LG00395 [LGG_00395]

7. 5-methyltetrahydropteroyltriglutamate methyltransferase
   S-Adenosyl-L-homocysteine + H+ + 5 Methyltetrahydropteroyltri L glutamate C25H36N8O12 ⇌ S-Adenosyl-L-methionine + Tetrahydropteroyltri L glutamate C24H34N8O12  (cytoplasm)
   Genes: LG00597 [LGG_00597] or LG00749 [LGG_00749]

8. Tryptophanyl tRNA synthetase
   ATP + TRNA(Trp) + L-Tryptophan → AMP + H+ + Diphosphate + L-Tryptophanyl-tRNA(Trp)  (cytoplasm)
   Genes: LG02609 [LGG_02609]

9. Leucyl tRNA synthetase
   ATP + L-Leucine + TRNA(Leu) → AMP + H+ + L-Leucyl-tRNA(Leu) + Diphosphate  (cytoplasm)
   Genes: LG02768 [LGG_02768] or LG01291 [LGG_01291]

10. Tyrosyl tRNA synthetase
   ATP + TRNA(Tyr) + L-Tyrosine → AMP + H+ + Diphosphate + L-Tyrosyl-tRNA(Tyr)  (cytoplasm)
   Genes: LG02017 [LGG_02017]

11. LL-diaminopimelate aminotransferase, EC 2.6.1.83
   LL-2,6-Diaminoheptanedioate + 2-Oxoglutarate ⇌ L-Glutamate + H2O + H+ + 2,3,4,5-Tetrahydrodipicolinate  (cytoplasm)
   Genes: LG02924 [LGG_02924]

12. Valyl tRNA synthetase
   ATP + TRNA(Val) + L-Valine → AMP + H+ + Diphosphate + L-Valyl-tRNA(Val)  (cytoplasm)
   Genes: LG01157 [LGG_01157]

Subsystem: Amino Acid Metabolism